One subsystem of AGORA2 Salmonella enterica subsp enterica serovar Agona str 43 E 09, a genome-scale metabolic model of Salmonella enterica subsp enterica serovar Agona str 43 E 09, version 2.01: 17 reactions and 23 genes.

- 5-amino-1-(5-phospho-D-ribosyl)imidazole-4-carboxylate + proton -> 5-amino-1-(5-phospho-D-ribosyl)imidazole + Carbon dioxide in the cytosol. 5aizc decarboxylase (EC 4.1.1.21), encoded by (SA43_RS09135 and SA43_RS09140) or SA43_RS09135 or SA43_RS09140.
- 5-Hydroxyisourate + Water <-> 5-Hydroxy-2-oxo-4-ureido-2,5-dihydro-1H-imidazole-5-carboxylate + proton in the cytosol. 5-Hydroxyisourate amidohydrolase, encoded by WP_000126601.1 or WP_000459942.1 or SA43_RS21390.
- Adenosine + Water + proton -> Inosine + Ammonium in the cytosol. Adenosine Deaminase (EC 3.5.4.4), encoded by SA43_RS12300 or WP_000565565.1.
- Inosine + hydrogenphosphate <-> Hypoxanthine + alpha-D-Ribose 1-phosphate in the cytosol. Purine-Nucleoside Phosphorylase (Inosine) (EC 2.4.2.1, 2.4.2.15), encoded by SA43_RS26565 or SA43_RS15880 or (WP_000224864.1 or WP_001119748.1).
- Deoxyinosine + hydrogenphosphate <-> 2-Deoxy-D-ribose 1-phosphate + Hypoxanthine in the cytosol. Purine-Nucleoside Phosphorylase (Deoxyinosine) (EC 2.4.2.1, 2.4.2.4), encoded by SA43_RS26565 or SA43_RS15880 or (WP_000224864.1 or WP_001119748.1).
- 2-deoxyadenosine + hydrogenphosphate <-> 2-Deoxy-D-ribose 1-phosphate + Adenine in the cytosol. Purine-Nucleoside Phosphorylase (Deoxyadenosine) (EC 2.4.2.1), encoded by SA43_RS26565 or SA43_RS15880 or (WP_000224864.1 or WP_001119748.1).
- Deoxyguanosine + hydrogenphosphate <-> 2-Deoxy-D-ribose 1-phosphate + Guanine in the cytosol. Purine-Nucleoside Phosphorylase (Deoxyguanosine) (EC 2.4.2.1, 2.4.2.4), encoded by SA43_RS26565 or SA43_RS15880 or (WP_001119748.1 or WP_000224864.1).
- Guanine + Water + proton -> Ammonium + Xanthine in the cytosol. Guanine Deaminase (EC 3.5.4.3), encoded by SA43_RS12300 or WP_000565565.1.
- Diphosphate + Xanthosine 5-phosphate <-> 5-Phospho-alpha-D-ribose 1-diphosphate + Xanthine in the cytosol. Xanthine phosphoribosyltransferase, reversible (EC 2.4.2.22, 2.4.2.8), encoded by SA43_RS25230 or SA43_RS25030 or WP_001292018.1.
- Guanosine + hydrogenphosphate <-> Guanine + alpha-D-Ribose 1-phosphate in the cytosol. Purine-Nucleoside Phosphorylase (Guanosine) (EC 2.4.2.1, 2.4.2.15), encoded by SA43_RS26565 or SA43_RS15880 or (WP_000224864.1 or WP_001119748.1).
- Nebularine + hydrogenphosphate <-> Purine + alpha-D-Ribose 1-phosphate in the cytosol. Purine nucleoside:orthophosphate ribosyltransferase, encoded by WP_000224864.1 or WP_001119748.1.
- Adenosine + Water -> Adenine + D-ribose in the cytosol. adenosine hydrolase (EC 3.2.2.8), encoded by SA43_RS26175.
- Allantoin + Water -> allantoate + proton in the cytosol. allantoinase (EC 3.5.2.5), encoded by SA43_RS09085.
- allantoate + Water <-> (-)-Ureidoglycolate + Urea in the cytosol. Allantoate amidinohydrolase (EC 3.5.3.4), encoded by WP_000195681.1.
- Nicotinamide adenine dinucleotide + (-)-Ureidoglycolate -> proton + Nicotinamide adenine dinucleotide - reduced + Oxalureate in the cytosol. ureidoglycolate dehydrogenase (EC 1.1.1.154), encoded by (SA43_RS09110 or WP_000703929.1 or WP_000104231.1) or (WP_000703929.1 or SA43_RS09110 or WP_000104231.1).
- Nicotinamide adenine dinucleotide phosphate + (-)-Ureidoglycolate <-> proton + Nicotinamide adenine dinucleotide phosphate - reduced + Oxalureate in the cytosol. (S)-urdglyc[c]:nad[c]P+ oxidoreductase (EC 1.1.1.154), encoded by (WP_000703929.1 or SA43_RS09110 or WP_000104231.1) or (SA43_RS09110 or WP_000703929.1 or WP_000104231.1).
- Water + IMP -> Inosine + hydrogenphosphate in the cytosol. 5-Nucleotidase (IMP) (EC 3.1.3.5, 3.1.3.99), encoded by SA43_RS23890 or SA43_RS26260 or SA43_RS08945.

Subsystem: Purine catabolism